One subsystem of 490.259 (emmamglass/ProbioticsAndWomensHealth), a genome-scale metabolic model of Neisseria sicca: 6 reactions and 6 genes.
The model file names no subsystems; reactions are grouped by the subsystem or pathway that their identifiers have in BiGG, VMH, KEGG or MetaCyc, so a group may be only a fragment of its pathway.
Identifiers like sclf:BB341_10115 are KEGG genes, often of other species, which seem to stand in for this genome's matching genes.

1. thiosulfate:6-decylubiquinone oxidoreductase, EC 1.8.5.2
   Decylubiquinone + 2 H2S2O3 <-> Decylubiquinol + Tetrathionate  (cytosol)
   Genes: sclf:BB341_10115

2. alkanesulfonate, reduced-FMN:oxygen oxidoreductase, EC 1.14.14.5
   Alkanesulfonate + O2 + FMNH2 <-> H2O + FMN + Sulfite + RCHO  (cytosol)
   Genes: pam:PANA_1376

3. Phosphoadenylyl-Sulfate Reductase (Thioredoxin), EC 1.8.4.8
   3-phosphoadenylylsulfate + trdrd <-> Adenosine 3-5-bisphosphate + H+ + Sulfite + trdox  (cytosol)
   Genes: nsi:A6J88_11420 or mthm:FZP57_04195

4. thiosulfate:cyanide sulfurtranserase, EC 2.8.1.1
   HCN + H2S2O3 <-> Thiocyanate + H+ + Sulfite  (cytosol)
   Genes: bri:FDF13_08965

5. L-Homocysteine Hydrogen-Sulfide-Lyase (Deaminating; 2-Oxobutanoate-Forming), EC 4.4.1.2
   H2O + Homocysteine -> NH3 + H+ + 2-Oxobutyrate + H2S  (cytosol)

6. hydrogen-sulfide:flavocytochrome c oxidoreductase, EC 1.8.2.3
   2 Cytochrome c3+ + H2S <-> S + H+ + 2 Cytochrome c2+  (cytosol)
   Genes: azd:CDA09_01115

Genes: sclf:BB341_10115, pam:PANA_1376, nsi:A6J88_11420, mthm:FZP57_04195, azd:CDA09_01115, bri:FDF13_08965

Subsystem: Sulfur metabolism